One subsystem of P1_G12 (Mvgnu/glyclact), a genome-scale metabolic model of an organism or community that the file does not name: 4 reactions and 1 gene.
The model file names no subsystems; reactions are grouped by the subsystem or pathway that their identifiers have in BiGG, VMH, KEGG or MetaCyc, so a group may be only a fragment of its pathway.

1. Cadmium  Cd2  transport out via proton antiport  cytosolexternal
   Cadmium [cytosol] + H+ [periplasm] => Cadmium [extracellular space] + H+ [cytosol]
   Genes: KJGGLKMO_02139

2. Cadmium  Cd2  transport out via proton antiport  periplasmexternal
   Cadmium [periplasm] + H+ [periplasm] => Cadmium [extracellular space] + H+ [cytosol]
   Genes: KJGGLKMO_02139

3. Zinc  Zn2  transport out via proton antiport  cytosolexternal
   H+ [periplasm] + Zinc [cytosol] => H+ [cytosol] + Zinc [extracellular space]
   Genes: KJGGLKMO_02139

4. Zinc  Zn2  transport out via proton antiport  periplasmexternal
   H+ [periplasm] + Zinc [periplasm] => H+ [cytosol] + Zinc [extracellular space]
   Genes: KJGGLKMO_02139

Subsystem: Heavy Metal Tolerance